AGORA2 Enterococcus faecalis Ned10: Drug metabolism
Organism: Enterococcus faecalis Ned10
6 reactions and 7 genes.

1. Alkaline Phosphatase (Fostamatinib)
   O2 + R788 (Fostamatinib) => CO2 + H+ + phosphate + R406  (cytosol)
   Genes: 1158657.3.2704.peg

2. Chloramphenicol Microbiota nitroreduction
   Chloramphenicol + H+ + NADPH <=> H2O + NADP+ + Nitrosochloramphenicol  (cytosol)
   Genes: 1158657.3.410.peg

3. Clonazepam Microbiota nitroreduction
   Clonazepam + 3 H+ + 3 NADPH <=> 7-Aminoclonazepam + 2 H2O + 3 NADP+  (cytosol)
   Genes: 1158657.3.410.peg

4. Cytidine Deaminase (Gemcitabine)
   Gemcitabine + H2O + H+ => 2,2-Difluorodeoxyuridine + Ammonium  (cytosol)
   Genes: 1158657.3.198.peg

5. Cytosine Deaminase (5-Fluorocytosine)
   5-Fluorocytosine + H2O + H+ => 5-Fluorouracil + Ammonium  (cytosol)
   Genes: 1158657.3.1001.peg or 1158657.3.1002.peg or 1158657.3.386.peg or 1158657.3.398.peg

6. Nitrazepam Microbiota nitroreduction
   3 H+ + 3 NADPH + Nitrazepam, Benzalin, Neozepam <=> 7-Amino Nitrozepam + 2 H2O + 3 NADP+  (cytosol)
   Genes: 1158657.3.410.peg